Model Exported from COBRA Toolbox (hongzhonglu/yeast_GEM_multi_omics_analysis): Steroid biosynthesis
Organism: Saccharomyces cerevisiae S288C
29 reactions and 15 genes.

reaction | equation | compartment | EC | gene rule | PMID
acyl-CoA:sterol acyltransferase (oleoyl-CoA:episterol), ER membrane | oleoyl-CoA + episterol <-> CoA + episteryl oleate | cytoplasm | - | ARE1 | -
acyl-CoA:sterol acyltransferase (oleoyl-CoA:ergosterol), ER membrane | oleoyl-CoA + ergosterol -> CoA + ergosteryl oleate | cytoplasm | - | ARE1 or ARE2 | -
acyl-CoA:sterol acyltransferase (oleoyl-CoA:fecosterol), ER membrane | oleoyl-CoA + fecosterol <-> CoA + fecosteryl oleate | cytoplasm | - | ARE1 | -
acyl-CoA:sterol acyltransferase (oleoyl-CoA:lanosterol), ER membrane | oleoyl-CoA + lanosterol -> CoA + lanosteryl oleate | cytoplasm | - | ARE1 | -
acyl-CoA:sterol acyltransferase (oleoyl-CoA:zymosterol), ER membrane | oleoyl-CoA + zymosterol <-> CoA + zymosteryl oleate | cytoplasm | - | ARE1 | -
acyl-CoA:sterol acyltransferase (palmitoleoyl-CoA:episterol), ER membrane | palmitoleoyl-CoA(4-) + episterol <-> CoA + episteryl palmitoleate | cytoplasm | - | ARE1 | -
acyl-CoA:sterol acyltransferase (palmitoleoyl-CoA:ergosterol), ER membrane | palmitoleoyl-CoA(4-) + ergosterol <-> CoA + ergosteryl palmitoleate | cytoplasm | - | ARE1 or ARE2 | -
acyl-CoA:sterol acyltransferase (palmitoleoyl-CoA:fecosterol), ER membrane | palmitoleoyl-CoA(4-) + fecosterol <-> CoA + fecosteryl palmitoleate | cytoplasm | - | ARE1 | -
acyl-CoA:sterol acyltransferase (palmitoleoyl-CoA:lanosterol), ER membrane | palmitoleoyl-CoA(4-) + lanosterol <-> CoA + lanosteryl palmitoleate | cytoplasm | - | ARE1 | -
acyl-CoA:sterol acyltransferase (palmitoleoyl-CoA:zymosterol), ER membrane | palmitoleoyl-CoA(4-) + zymosterol <-> CoA + zymosteryl palmitoleate | cytoplasm | - | ARE1 | -
C-s24 sterol reductase | ergosta-5,7,22,24(28)-tetraen-3beta-ol + H+ + NADPH -> ergosterol + NADP(+) | cytoplasm | - | ERG4 | -
lanosterol synthase | (S)-2,3-epoxysqualene -> lanosterol | cytoplasm | - | ERG7 | -
cytochrome P450 lanosterol 14-alpha-demethylase (NADP) | 2 H+ + lanosterol + 3 NADPH + 3 oxygen -> 4,4-dimethyl-5alpha-cholesta-8,14,24-trien-3beta-ol + formate + 4 H2O + 3 NADP(+) | cytoplasm | - | ERG11 and NCP1 | -
C-14 sterol reductase | 4,4-dimethyl-5alpha-cholesta-8,14,24-trien-3beta-ol + H+ + NADPH -> 14-demethyllanosterol + NADP(+) | cytoplasm | - | ERG24 | -
C-4 sterol methyl oxidase (4,4-dimethylzymosterol) | 14-demethyllanosterol + 5 H+ + 3 oxygen + 6 Ferrocytochrome b5 -> 4beta-methylzymosterol-4alpha-carboxylic acid + 4 H2O + 6 Ferricytochrome b5 | cytoplasm | - | ERG25 | -
C-3 sterol dehydrogenase (4-methylzymosterol) | 4beta-methylzymosterol-4alpha-carboxylic acid + NAD -> 3-dehydro-4-methylzymosterol + CO2 + NADH | cytoplasm | - | ERG26 | -
C-3 sterol keto reductase (4-methylzymosterol) | 3-dehydro-4-methylzymosterol + H+ + NADPH -> 4alpha-methylzymosterol + NADP(+) | cytoplasm | - | ERG27 | -
C-4 methyl sterol oxidase | 4alpha-methylzymosterol + H+ + NADPH + oxygen -> H2O + NADP(+) + zymosterol intermediate 1a | cytoplasm | - | ERG25 | -
C-3 sterol dehydrogenase | NADP(+) + zymosterol intermediate 1c -> CO2 + NADPH + zymosterol intermediate 2 | cytoplasm | - | ERG26 | -
C-3 sterol keto reductase (zymosterol) | H+ + NADPH + zymosterol intermediate 2 -> NADP(+) + zymosterol | cytoplasm | - | ERG27 | -
S-adenosyl-methionine delta-24-sterol-c-methyltransferase | S-adenosyl-L-methionine + zymosterol -> fecosterol + H+ + S-adenosyl-L-homocysteine | cytoplasm | - | ERG6 | -
C-8 sterol isomerase | fecosterol -> episterol | cytoplasm | - | ERG2 | -
C-5 sterol desaturase | episterol + H+ + NADPH + oxygen -> ergosta-5,7,24(28)-trien-3beta-ol + 2 H2O + NADP(+) | cytoplasm | - | ERG3 | -
cholestenol delta-isomerase, lumped reaction | oxygen + S-adenosyl-L-methionine + zymosterol -> ergosta-5,7,22,24(28)-tetraen-3beta-ol + H+ + 2 H2O + S-adenosyl-L-homocysteine | cytoplasm | - | - | -
C-4 methyl sterol oxidase | H+ + NADPH + oxygen + zymosterol intermediate 1a -> 2 H2O + NADP(+) + zymosterol intermediate 1b | cytoplasm | - | ERG25 | -
C-4 methyl sterol oxidase | NADPH + oxygen + zymosterol intermediate 1b -> H2O + NADP(+) + zymosterol intermediate 1c | cytoplasm | - | ERG25 | -
squalene epoxidase (NAD) | H+ + NADH + oxygen + squalene -> (S)-2,3-epoxysqualene + H2O + NAD | cytoplasm | - | ERG1 | -
squalene epoxidase (NADP) | H+ + NADPH + oxygen + squalene -> (S)-2,3-epoxysqualene + H2O + NADP(+) | cytoplasm | - | ERG1 | -
squalene synthase | 2 farnesyl diphosphate + H+ + NADPH -> 2 diphosphate + NADP(+) + squalene | cytoplasm | - | ERG9 | -

Genes: ARE1, ARE2, ERG24, ERG26, ERG27, ERG25, ERG3, ERG2, ERG4, ERG11, NCP1, ERG7, ERG6, ERG1, ERG9